Pathway: Nucleotide excision repair - Candidatus Endolissoclinum faulkneri L5
KEGG pathway efk03420
Organism: Candidatus Endolissoclinum faulkneri L5 (Prokaryotes > Bacteria > Alphaproteobacteria > Endolissoclinum)
The steps and any description are KEGG's general ones. This genome's genes are matched to them by orthology.
Class: Genetic Information Processing > Replication and repair

Nucleotide excision repair (NER) is a mechanism to recognize and repair bulky DNA damage caused by compounds, environmental carcinogens, and exposure to UV-light. In humans hereditary defects in the NER pathway are linked to at least three diseases: xeroderma pigmentosum (XP), Cockayne syndrome (CS), and trichothiodystrophy (TTD). The repair of damaged DNA involves at least 30 polypeptides within two different sub-pathways of NER known as transcription-coupled repair (TCR-NER) and global genome repair (GGR-NER). TCR refers to the expedited repair of lesions located in the actively transcribed strand of genes by RNA polymerase II (RNAP II). In GGR-NER the first step of damage recognition involves XPC-hHR23B complex together with XPE complex (in prokaryotes, uvrAB complex). The following steps of GGR-NER and TCR-NER are similar.

Genes:
mfd (P856_724): transcription-repair coupling factor [K03723; EC 5.6.2.4]
uvrA (P856_115): excinuclease ABC, [K03701]
uvrB (P856_752): excinuclease ABC, [K03702]
uvrC (P856_370): excinuclease ABC, [K03703]
